One subsystem of Gut microbiome atlas model msp_0196, a genome-scale metabolic model of Alistipes shahii (metagenomic species pangenome msp_0196): 8 reactions.
The model file names no subsystems; reactions are grouped by the subsystem or pathway that their identifiers have in BiGG, VMH, KEGG or MetaCyc, so a group may be only a fragment of its pathway.

1. 1,2-Dichloroethane halidohydrolase, EC 3.8.1.5
   H2O + Dutch liquid <-> H+ + Cl- + 2-Chloroethanol  (cytosol)

2. trans-1,3-Dichloropropene chlorohydrolase, EC 3.8.1.5
   H2O + trans-1,3-Dichloropropene <-> H+ + Cl- + trans-3-Chloro-2-propene-1-ol  (cytosol)

3. cis-1,3-Dichloropropene chlorohydrolase, EC 3.8.1.5
   H2O + cis-1,3-Dichloropropene <-> H+ + Cl- + cis-3-Chloro-2-propene-1-ol  (cytosol)

4. cis-3-Chloro-2-propene-1-ol:NAD+ oxidoreductase, EC 1.1.1.1
   NAD + cis-3-Chloro-2-propene-1-ol <-> NADH + H+ + cis-3-Chloroallyl aldehyde  (cytosol)

5. rxn06890, EC 1.2.1.3
   H2O + cis-3-Chloroallyl aldehyde -> 3 H+ + cis-3-Chloroacrylic acid  (cytosol)

6. trans-3-Chloro-2-propene-1-ol:NAD+ oxidoreductase, EC 1.1.1.1
   NAD + trans-3-Chloro-2-propene-1-ol <-> NADH + H+ + 3-Chloroallyl aldehyde  (cytosol)

7. rxn03552, EC 1.2.1.3
   H2O + 3-Chloroallyl aldehyde -> 3 H+ + trans-3-Chloroacrylic acid  (cytosol)

8. Chloroacetaldehyde:NAD+ oxidoreductase, EC 1.2.1.3
   H2O + NAD + 2-Chloroethanal -> NADH + 2 H+ + Chloroacetic acid  (cytosol)

Subsystem: Chloroalkane and chloroalkene degradation